Phospholipid Biosynthesis CL(15:1(9Z)/15:1(9Z)/20:0/22:0) (PW761523)

Organism: Escherichia coli
Category: Metabolic

Description:
Phospholipids are membrane components in E. coli. The major phospholipids of E. coli are phosphatidylethanolamine, phosphatidylglycerol and cardiolipin. All phospholipids contain sn-glycerol-3-phosphate esterified with fatty acids at the sn-1 and sn-2 positions. The reaction starts from a glycerone phosphate (dihydroxyacetone phosphate) produced in glycolysis. The glycerone phosphate is transformed to a sn-glycerol 3-phosphate (glycerol 3 phosphate) by NADPH driven glycerol-3-phosphate dehydrogenase. Sn-glycerol 3-phosphate is transformed to a 1-acyl-sn-glycerol 3-phosphate(1-oleyl-2-lyso-phosphatidate , 1-palmitoylglycerol 3-phosphate , 1-stearoyl-sn-glycerol 3-phosphate). This can be achieve by a sn-glycerol-3-phosphate 1-0-acyltransferase that interacts either with a long-chain acyl-CoA or with an acyl-[acp]. The 1-acyl-sn-glycerol 3-phosphate is transformed into a 1,2-diacyl-sn-glycerol 3-phosphate through a 1-acylglycerol-3-phosphate O-acyltransferase. This compound is then converted into a CPD-diacylglycerol through a CTP (phosphatidate cytididyltransferase. CPD-diacylglycerol can be transformed either to a L-1-phosphatidylserine or a L-1-phosphatidylglycerol-phosphate through a phosphatidylserine synthase or a phosphatidylglycerophosphate synthase respectively. The L-1-phosphatidylserine transforms into L-1-phosphatidylethanolamine through a phosphatidylserine decarboxylase, o the other hand L-1-phosphatidylglycerol-phosphate gets transformed into a L-1-phosphatidyl-glycerol through a phosphatidylglycerophosphatase. These 2 products combines produce a cardiolipin and a ethanolamine. The L-1 phosphatidyl-glycerol can also interact with cardiolipin synthase resulting in a glycerol and a cardiolipin.

References:
PMID 26443744